MEint11576Balanced (celawson87/reverseEcology): Glycerol and Glycerol-3-phosphate Uptake and Utilization
Organism: an organism or community that the file does not name
4 reactions and 2 genes.

1. sn-Glycero-3-phosphoethanolamine glycerophosphohydrolase, EC 3.1.4.2, 3.1.4.46
   H2O + Glycerophosphoethanolamine → Glycerol-3-phosphate + Aminoethanol  (cytoplasm)
   Genes: kb|g.236129.CDS.300

2. sn-Glycerol ABC transport, EC 3.6.3.20, 7.6.2.j
   ATP [cytoplasm] + H2O [cytoplasm] + Glycerol-3-phosphate [extracellular] → ADP [cytoplasm] + H+ [cytoplasm] + Phosphate [cytoplasm] + Glycerol-3-phosphate [cytoplasm]
   Genes: kb|g.236129.CDS.964

3. Glycerophosphodiester phosphodiesterase (Glycerophosphoglycerol), EC 3.1.4.46
   H2O + Glycerophosphoglycerol → Glycerol-3-phosphate + Glycerol  (cytoplasm)
   Genes: kb|g.236129.CDS.300

4. sn-Glycero-3-phosphocholine glycerophosphohydrolase, EC 3.1.4.2, 3.1.4.46
   H2O + Glycerophosphocholine → Glycerol-3-phosphate + Choline  (cytoplasm)
   Genes: kb|g.236129.CDS.300